One subsystem of Lactobacillus jensenii IM59 (Tjmoutinho/Lactobacillus), a genome-scale metabolic model of Lactobacillus jensenii IM59: 6 reactions and 1 gene.
The model file names no subsystems; reactions are grouped by the subsystem or pathway that their identifiers have in BiGG, VMH, KEGG or MetaCyc, so a group may be only a fragment of its pathway.

1. hydroxycinnamoyl-CoA:anthocyanidin 3,5-diglucoside 5-O-glucoside-6'''-O-hydroxycinnamoyltransferase, EC 2.3.1.153
   4-Coumaroyl-CoA + Pelargonin ⇌ CoA + Pelargonidin 3-O-beta-D-glucoside 5-O-(6-coumaroyl-beta-D-glucoside)  (cytosol)
   Genes: 1434655_._3_._peg_._356

2. hydroxycinnamoyl-CoA:anthocyanidin 3,5-diglucoside 5-O-glucoside-6'''-O-hydroxycinnamoyltransferase, EC 2.3.1.153
   Caffeoyl-CoA + Cyanin ⇌ CoA + Cyanidin 3-glucoside 5-caffeoylglucoside  (cytosol)
   Genes: 1434655_._3_._peg_._356

3. hydroxycinnamoyl-CoA:anthocyanidin 3,5-diglucoside 5-O-glucoside-6'''-O-hydroxycinnamoyltransferase, EC 2.3.1.153
   Caffeoyl-CoA + Delphin ⇌ CoA + Delphinidin 3-glucoside 5-caffoyl-glucoside  (cytosol)
   Genes: 1434655_._3_._peg_._356

4. hydroxycinnamoyl-CoA:anthocyanidin 3,5-diglucoside 5-O-glucoside-6'''-O-hydroxycinnamoyltransferase, EC 2.3.1.153
   4-Coumaroyl-CoA + Delphin ⇌ CoA + Delphinidin 3-O-beta-D-glucoside 5-O-(6-coumaroyl-beta-D-glucoside)  (cytosol)
   Genes: 1434655_._3_._peg_._356

5. hydroxycinnamoyl-CoA:anthocyanidin 3,5-diglucoside 5-O-glucoside-6'''-O-hydroxycinnamoyltransferase, EC 2.3.1.153
   Caffeoyl-CoA + Pelargonin ⇌ CoA + Pelargonidin 3-glucoside 5-caffeoylglucoside  (cytosol)
   Genes: 1434655_._3_._peg_._356

6. hydroxycinnamoyl-CoA:anthocyanidin 3,5-diglucoside 5-O-glucoside-6'''-O-hydroxycinnamoyltransferase, EC 2.3.1.153
   4-Coumaroyl-CoA + Cyanin ⇌ CoA + Cyanidin 3-O-beta-D-glucoside 5-O-(6-coumaroyl-beta-D-glucoside)  (cytosol)
   Genes: 1434655_._3_._peg_._356

Subsystem: Anthocyanin biosynthesis